Nucleotide metabolism - Thermaerobacter composti
KEGG pathway tcp01232
Organism: Thermaerobacter composti (Prokaryotes > Bacteria > Clostridia > Thermaerobacter)
Genes are placed on KEGG's reference pathway by orthology. The organism may not use every step.
Only part of this genome's gene assignments is listed here.
Class: Pathway map

Deoxyribonucleotide biosynthesis, ADP/GDP/CDP/UDP => dATP/dGTP/dCTP/dUTP (module M00053, complete in this genome):
Step 1: ADP => dADP. dADP + Thioredoxin disulfide + H2O <=> Thioredoxin + ADP (R02017, EC 1.17.4.1). Catalysed by ribonucleoside-diphosphate reductase alpha chain: Q5761_01485, Q5761_10215; ribonucleoside-diphosphate reductase beta chain: Q5761_07795, Q5761_10210.
Step 2: dADP <=> dATP. ATP + dADP <=> ADP + dATP (R01137, EC 2.7.4.6). Catalysed by nucleoside-diphosphate kinase: ndk (Q5761_05410).
Step 3: New starting compound: GDP => dGDP. dGDP + Thioredoxin disulfide + H2O <=> GDP + Thioredoxin (R02019, EC 1.17.4.1). Catalysed by ribonucleoside-diphosphate reductase alpha chain: Q5761_01485, Q5761_10215; ribonucleoside-diphosphate reductase beta chain: Q5761_07795, Q5761_10210.
Step 4: dGDP <=> dGTP. ATP + dGDP <=> ADP + dGTP (R01857, EC 2.7.4.6). Catalysed by nucleoside-diphosphate kinase: ndk.
Step 5: New starting compound: CDP => dCDP. dCDP + Thioredoxin disulfide + H2O <=> Thioredoxin + CDP (R02024, EC 1.17.4.1). Catalysed by ribonucleoside-diphosphate reductase alpha chain: Q5761_01485, Q5761_10215; ribonucleoside-diphosphate reductase beta chain: Q5761_07795, Q5761_10210.
Step 6: dCDP <=> dCTP. ATP + dCDP <=> ADP + dCTP (R02326, EC 2.7.4.6). Catalysed by nucleoside-diphosphate kinase: ndk.
Step 7: New starting compound: UDP <=> dUDP. dUDP + Thioredoxin disulfide + H2O <=> Thioredoxin + UDP (R02018, EC 1.17.4.1). Catalysed by ribonucleoside-diphosphate reductase alpha chain: Q5761_01485, Q5761_10215; ribonucleoside-diphosphate reductase beta chain: Q5761_07795, Q5761_10210.
Step 8: dUDP <=> dUTP. ATP + dUDP <=> ADP + dUTP (R02331, EC 2.7.4.6). Catalysed by nucleoside-diphosphate kinase: ndk.

Guanine ribonucleotide biosynthesis, IMP => GDP,GTP (module M00050, complete in this genome):
Step 1: IMP => Xanthosine 5'-phosphate. IMP + NAD+ + H2O <=> Xanthosine 5'-phosphate + NADH + H+ (R01130, EC 1.1.1.205). Catalysed by IMP dehydrogenase: guaB (Q5761_01210).
Step 2: Xanthosine 5'-phosphate => GMP. ATP + Xanthosine 5'-phosphate + Ammonia <=> AMP + Diphosphate + GMP (R01230, EC 6.3.5.2). Catalysed by GMP synthase (glutamine-hydrolysing): guaA (Q5761_01250). Alternatively: ATP + Xanthosine 5'-phosphate + L-Glutamine + H2O <=> AMP + Diphosphate + GMP + L-Glutamate (R01231, EC 6.3.5.2). Catalysed by GMP synthase (glutamine-hydrolysing): guaA.
Step 3: GMP <=> GDP. ATP + GMP <=> ADP + GDP (R00332, EC 2.7.4.8). Catalysed by guanylate kinase: gmk (Q5761_04500).
Step 4: GDP <=> GTP. ATP + GDP <=> ADP + GTP (R00330, EC 2.7.4.6). Catalysed by nucleoside-diphosphate kinase: ndk.

Pyrimidine ribonucleotide biosynthesis, UMP => UDP/UTP,CDP/CTP (module M00052, complete in this genome):
Step 1: UMP <=> UDP. ATP + UMP <=> ADP + UDP (R00158, EC 2.7.4.22). Catalysed by uridylate kinase: pyrH (Q5761_04935).
Step 2: UDP <=> UTP. ATP + UDP <=> ADP + UTP (R00156, EC 2.7.4.6). Catalysed by nucleoside-diphosphate kinase: ndk.
Step 3: UTP => CTP. ATP + UTP + Ammonia <=> ADP + Orthophosphate + CTP (R00571, EC 6.3.4.2). Catalysed by CTP synthase: Q5761_12175. Alternatively: ATP + UTP + L-Glutamine + H2O <=> ADP + Orthophosphate + CTP + L-Glutamate (R00573, EC 6.3.4.2). Catalysed by CTP synthase: Q5761_12175.
Step 4: CTP <=> CDP. ATP + CDP <=> ADP + CTP (R00570, EC 2.7.4.6). Catalysed by nucleoside-diphosphate kinase: ndk.

Adenine ribonucleotide biosynthesis, IMP => ADP,ATP (module M00049, complete in this genome):
Step 1: IMP => N6-(1,2-Dicarboxyethyl)-AMP. GTP + IMP + L-Aspartate <=> GDP + Orthophosphate + N6-(1,2-Dicarboxyethyl)-AMP (R01135, EC 6.3.4.4). Catalysed by adenylosuccinate synthase: Q5761_12245.
Step 2: N6-(1,2-Dicarboxyethyl)-AMP => AMP. N6-(1,2-Dicarboxyethyl)-AMP <=> Fumarate + AMP (R01083, EC 4.3.2.2). Catalysed by adenylosuccinate lyase: purB (Q5761_07315).
Step 3: AMP <=> ADP. ATP + AMP <=> 2 ADP (R00127, EC 2.7.4.3). Catalysed by adenylate kinase: Q5761_11840.
Step 4: ADP <=> ATP. ATP + NDP <=> ADP + Nucleoside triphosphate (R00331, EC 2.7.4.6). Catalysed by nucleoside-diphosphate kinase: ndk.

Pyrimidine deoxyribonucleotide biosynthesis, UDP => dTTP (module M00938, partly present):
Step 1: UDP <=> dUDP. Reaction R02018 (Q5761_01485, Q5761_10215, Q5761_07795, Q5761_10210), as in step 7 of module M00053.
Step 2: dUDP <=> dUTP. Reaction R02331 (ndk), as in step 8 of module M00053.
Step 3: dUTP => dUMP. dUTP + H2O <=> dUMP + Diphosphate (R02100, EC 3.6.1.23). Catalysed by dUTP diphosphatase: dut (Q5761_05055).
Step 4: dUMP => dTMP. Reaction R02101 or R06613.
Step 5: dTMP => dTDP. ATP + dTMP <=> ADP + dTDP (R02094, EC 2.7.4.9). Catalysed by dTMP kinase: tmk (Q5761_00160).
Step 6: dTDP <=> dTTP. ATP + dTDP <=> ADP + dTTP (R02093, EC 2.7.4.6). Catalysed by nucleoside-diphosphate kinase: ndk.

Adenine ribonucleotide degradation, AMP => Urate (module M00958, partly present):
Step 1: AMP => IMP. Reaction R00181.
Step 2: IMP => Inosine. IMP + H2O <=> Inosine + Orthophosphate (R01126, EC 3.1.3.5). Catalysed by 5'/3'-nucleotidase: surE (Q5761_05375).
Step 3: From the substrate of step 1: AMP => Adenosine. AMP + H2O <=> Adenosine + Orthophosphate (R00183, EC 3.1.3.5). Catalysed by 5'/3'-nucleotidase: surE.
Step 4: Adenosine => Inosine. Adenosine + H2O <=> Inosine + Ammonia (R01560, EC 3.5.4.4). Catalysed by purine-nucleoside/S-methyl-5'-thioadenosine phosphorylase / adenosine deaminase: Q5761_04325.
Step 5: Inosine <=> Hypoxanthine. Inosine + Orthophosphate <=> Hypoxanthine + alpha-D-Ribose 1-phosphate (R01863, EC 2.4.2.1). Catalysed by purine-nucleoside/S-methyl-5'-thioadenosine phosphorylase / adenosine deaminase: Q5761_04325.
Step 6: Hypoxanthine => Xanthine. Hypoxanthine + NAD+ + H2O <=> Xanthine + NADH + H+ (R01768, EC 1.17.1.4). Catalysed by xanthine dehydrogenase YagS FAD-binding subunit: Q5761_07155.
Step 7: Xanthine => Urate. Xanthine + NAD+ + H2O <=> Urate + NADH + H+ (R02103, EC 1.17.1.4). Catalysed by xanthine dehydrogenase YagS FAD-binding subunit: Q5761_07155.

Guanine ribonucleotide degradation, GMP => Urate (module M00959, partly present):
Step 1: GMP => Guanosine. GMP + H2O <=> Guanosine + Orthophosphate (R01227, EC 3.1.3.5). Catalysed by 5'/3'-nucleotidase: surE.
Step 2: Guanosine <=> Guanine. Guanosine + Orthophosphate <=> Guanine + alpha-D-Ribose 1-phosphate (R02147, EC 2.4.2.1). Catalysed by purine-nucleoside/S-methyl-5'-thioadenosine phosphorylase / adenosine deaminase: Q5761_04325.
Step 3: Guanine => Xanthine. Reaction R01676.
Step 4: Xanthine => Urate. Reaction R02103 (Q5761_07155), as in step 7 of module M00958.

Further reactions:
* Adenine <=> AMP. AMP + Diphosphate <=> Adenine + 5-Phospho-alpha-D-ribose 1-diphosphate (R00190, EC 2.4.2.7). Catalysed by adenine phosphoribosyltransferase: Q5761_05865.
* Adenine => Hypoxanthine. Adenine + H2O <=> Hypoxanthine + Ammonia (R01244, EC 3.5.4.2). Catalysed by adenine deaminase: Q5761_06875.
* Hypoxanthine => IMP. IMP + Diphosphate <=> Hypoxanthine + 5-Phospho-alpha-D-ribose 1-diphosphate (R01132, EC 2.4.2.8). Catalysed by hypoxanthine phosphoribosyltransferase: hpt (Q5761_01520).
* dGMP => Deoxyguanosine. dGMP + H2O <=> Deoxyguanosine + Orthophosphate (R01968, EC 3.1.3.5). Catalysed by 5'/3'-nucleotidase: surE.
* Guanine => GMP. GMP + Diphosphate <=> Guanine + 5-Phospho-alpha-D-ribose 1-diphosphate (R01229, EC 2.4.2.8). Catalysed by hypoxanthine phosphoribosyltransferase: hpt.
* dGMP <=> dGDP. ATP + dGMP <=> ADP + dGDP (R02090, EC 2.7.4.8). Catalysed by guanylate kinase: gmk.
* Uracil => UMP. UMP + Diphosphate <=> Uracil + 5-Phospho-alpha-D-ribose 1-diphosphate (R00966, EC 2.4.2.9). Catalysed by pyrimidine operon attenuation protein / uracil phosphoribosyltransferase: pyrR (Q5761_04395).
* UMP => Uridine. UMP + H2O <=> Uridine + Orthophosphate (R00963, EC 3.1.3.5). Catalysed by 5'/3'-nucleotidase: surE.
* Uridine <=> Uracil. Uridine + Orthophosphate <=> Uracil + alpha-D-Ribose 1-phosphate (R01876, EC 2.4.2.2). Catalysed by pyrimidine-nucleoside phosphorylase: Q5761_06310.
* CMP => Cytidine. CMP + H2O <=> Cytidine + Orthophosphate (R00511, EC 3.1.3.5). Catalysed by 5'/3'-nucleotidase: surE.
* CMP <=> CDP. ATP + CMP <=> ADP + CDP (R00512, EC 2.7.4.25). Catalysed by CMP/dCMP kinase: cmk (Q5761_05495).
* Cytidine <=> Cytosine. Cytidine + Orthophosphate <=> Cytosine + alpha-D-Ribose 1-phosphate (R02296, EC 2.4.2.2). Catalysed by pyrimidine-nucleoside phosphorylase: Q5761_06310.
* dCMP => dUMP. dCMP + H2O <=> dUMP + Ammonia (R01663, EC 3.5.4.12). Catalysed by dCMP deaminase: Q5761_08400.
* dUMP => dUDP. ATP + dUMP <=> ADP + dUDP (R02098, EC 2.7.4.9). Catalysed by dTMP kinase: tmk.
* dUMP => Deoxyuridine. dUMP + H2O <=> Deoxyuridine + Orthophosphate (R02102, EC 3.1.3.5). Catalysed by 5'/3'-nucleotidase: surE.
* Deoxyuridine => dUMP. ATP + Deoxyuridine <=> ADP + dUMP (R02099, EC 2.7.1.21). Catalysed by thymidine kinase: Q5761_06320.
* dCMP => Deoxycytidine. dCMP + H2O <=> Deoxycytidine + Orthophosphate (R01664, EC 3.1.3.5). Catalysed by 5'/3'-nucleotidase: surE.
* dCMP <=> dCDP. ATP + dCMP <=> ADP + dCDP (R01665, EC 2.7.4.25). Catalysed by CMP/dCMP kinase: cmk.
* dTMP => Thymidine. dTMP + H2O <=> Thymidine + Orthophosphate (R01569, EC 3.1.3.5). Catalysed by 5'/3'-nucleotidase: surE.
* Thymidine => dTMP. ATP + Thymidine <=> ADP + dTMP (R01567, EC 2.7.1.21). Catalysed by thymidine kinase: Q5761_06320.
* Thymidine <=> Thymine. Thymidine + Orthophosphate <=> Thymine + 2-Deoxy-D-ribose 1-phosphate (R01570, EC 2.4.2.2). Catalysed by pyrimidine-nucleoside phosphorylase: Q5761_06310.
* dTTP => dTMP. dTTP + H2O <=> dTMP + Diphosphate (R11323, EC 3.6.1.9, 3.6.1.-). Catalysed by nucleoside triphosphate diphosphatase: mazG (Q5761_00275); nucleoside triphosphate pyrophosphatase: Q5761_11470.
* Adenosine <=> Adenine. Adenosine + Orthophosphate <=> Adenine + alpha-D-Ribose 1-phosphate (R01561, EC 2.4.2.1). Catalysed by purine-nucleoside/S-methyl-5'-thioadenosine phosphorylase / adenosine deaminase: Q5761_04325.
* Xanthine => Xanthosine 5'-phosphate. Xanthosine 5'-phosphate + Diphosphate <=> Xanthine + 5-Phospho-alpha-D-ribose 1-diphosphate (R02142, EC 2.4.2.8). Catalysed by hypoxanthine phosphoribosyltransferase: hpt.
* Xanthosine 5'-phosphate => Xanthosine. Xanthosine 5'-phosphate + H2O <=> Xanthosine + Orthophosphate (R02719, EC 3.1.3.5). Catalysed by 5'/3'-nucleotidase: surE.
* ATP => AMP. ATP + H2O <=> AMP + Diphosphate (R00087, EC 3.6.1.9). Catalysed by nucleoside triphosphate diphosphatase: mazG.
* GTP => GMP. GTP + H2O <=> GMP + Diphosphate (R00426, EC 3.6.1.9). Catalysed by nucleoside triphosphate diphosphatase: mazG.
* UTP => UMP. UTP + H2O <=> UMP + Diphosphate (R00662, EC 3.6.1.9, 3.6.1.-). Catalysed by nucleoside triphosphate diphosphatase: mazG; nucleoside triphosphate pyrophosphatase: Q5761_11470.
* CTP => CMP. CTP + H2O <=> CMP + Diphosphate (R00515, EC 3.6.1.9, 3.6.1.-). Catalysed by nucleoside triphosphate diphosphatase: mazG; nucleoside triphosphate pyrophosphatase: Q5761_11470.
* XTP => Xanthosine 5'-phosphate. XTP + H2O <=> Xanthosine 5'-phosphate + Diphosphate (R02720, EC 3.6.1.66). Catalysed by XTP/dITP diphosphohydrolase: Q5761_11585.
* dIDP <=> dITP. ATP + dIDP <=> ADP + dITP (R03530, EC 2.7.4.6). Catalysed by nucleoside-diphosphate kinase: ndk.
* dITP => 2'-Deoxyinosine 5'-phosphate. dITP + H2O <=> 2'-Deoxyinosine 5'-phosphate + Diphosphate (R03531, EC 3.6.1.66). Catalysed by XTP/dITP diphosphohydrolase: Q5761_11585.
* 2'-Deoxyinosine 5'-phosphate => Deoxyinosine. 2'-Deoxyinosine 5'-phosphate + H2O <=> Deoxyinosine + Orthophosphate (R12958, EC 3.1.3.5). Catalysed by 5'/3'-nucleotidase: surE.
* XTP => XDP. XTP + H2O <=> XDP + Orthophosphate (R12589, EC 3.6.1.73). Catalysed by inosine/xanthosine triphosphatase: yjjX (Q5761_06980).
* ITP => IDP. ITP + H2O <=> IDP + Orthophosphate (R00719, EC 3.6.1.73). Catalysed by inosine/xanthosine triphosphatase: yjjX.
* IDP <=> ITP. ATP + IDP <=> ADP + ITP (R00722, EC 2.7.4.6). Catalysed by nucleoside-diphosphate kinase: ndk.
* dAMP <=> dADP. ATP + dAMP <=> ADP + dADP (R01547, EC 2.7.4.3). Catalysed by adenylate kinase: Q5761_11840.
* dAMP => Deoxyadenosine. dAMP + H2O <=> Deoxyadenosine + Orthophosphate (R02088, EC 3.1.3.5). Catalysed by 5'/3'-nucleotidase: surE.

Modules complete in this genome:
* Adenine ribonucleotide biosynthesis, IMP => ADP,ATP (M00049)
* Guanine ribonucleotide biosynthesis, IMP => GDP,GTP (M00050)
* Pyrimidine ribonucleotide biosynthesis, UMP => UDP/UTP,CDP/CTP (M00052)
* Deoxyribonucleotide biosynthesis, ADP/GDP/CDP/UDP => dATP/dGTP/dCTP/dUTP (M00053)
